D-Glutamine and D-glutamate metabolism in [Clostridium] scindens 1 (metagenomic species pangenome msp_0193)
Subsystem of Gut microbiome atlas model msp_0193, a genome-scale metabolic model of [Clostridium] scindens 1 (metagenomic species pangenome msp_0193). It holds 3 reactions.
The model file names no subsystems; reactions are grouped by the subsystem or pathway that their identifiers have in BiGG, VMH, KEGG or MetaCyc, so a group may be only a fragment of its pathway.

reaction | equation | compartment | EC | gene rule | PMID
L-Glutamate racemase | L-Glutamate <-> D-Glutamate | cytosol | 5.1.1.3 | - | -
UDP-N-acetylmuramoyl-L-alanine:D-glutamate ligase(ADP-forming) | ATP + D-Glutamate + UDP-N-acetylmuramoyl-L-alanine -> ADP + Phosphate + H+ + UDP-N-acetylmuramoyl-L-alanyl-D-glutamate | cytosol | 6.3.2.9 | - | -
UDP-N-acetylmuramate:L-alanine ligase (ADP-forming) | ATP + L-Alanine + UDP-MurNAc -> ADP + Phosphate + H+ + UDP-N-acetylmuramoyl-L-alanine | cytosol | 6.3.2.8 | - | -